A KEGG organism pathway
Organism: Halorubrum ruber (Prokaryotes > Archaea > Methanobacteriota > Halorubrum) (part 4 of 5)
Derived from the reference map by orthology, which does not show that the pathway is active here.

[Further reactions]
* D-Mannose 6-phosphate <=> D-Mannose 1-phosphate (R01818, EC 5.4.2.8). Catalysed by phosphomannomutase / phosphoglucomutase: glmM (J7656_03680).
* Oxaloacetate <=> L-Aspartate. L-Aspartate + 2-Oxoglutarate <=> Oxaloacetate + L-Glutamate (R00355, EC 2.6.1.1). Catalysed by aspartate aminotransferase: J7656_08010, J7656_11165.
* 5-Formyl-5,6,7,8-tetrahydromethanopterin <=> 5,10-Methenyltetrahydromethanopterin. 5,10-Methenyltetrahydromethanopterin + H2O <=> 5-Formyl-5,6,7,8-tetrahydromethanopterin + H+ (R03464, EC 3.5.4.27). Catalysed by methenyltetrahydromethanopterin cyclohydrolase: J7656_08315.
* 5,10-Methylenetetrahydromethanopterin <=> 5-Methyl-5,6,7,8-tetrahydromethanopterin. 5,10-Methylenetetrahydromethanopterin + Reduced coenzyme F420 <=> 5-Methyl-5,6,7,8-tetrahydromethanopterin + Coenzyme F420 (R04464, EC 1.5.98.2). Catalysed by 5,10-methylenetetrahydromethanopterin reductase: J7656_06825.
* Coenzyme M 7-mercaptoheptanoylthreonine-phosphate heterodisulfide <=> Coenzyme B + Coenzyme M. Coenzyme B + Coenzyme M + 2 Reduced ferredoxin + 2 CO2 + 2 H+ <=> Coenzyme M 7-mercaptoheptanoylthreonine-phosphate heterodisulfide + 2 Oxidized ferredoxin + 2 Formate (R11944, EC 1.8.98.6). Catalysed by formate dehydrogenase (coenzyme F420) alpha subunit: fdhF (J7656_05930), fdhF (J7656_13980).
* N-Acetyl-L-citrulline <=> L-Citrulline. N-Acetyl-L-citrulline + H2O <=> Acetate + L-Citrulline (R09107, EC 3.5.1.16). Catalysed by acetylornithine deacetylase: J7656_01650, J7656_08515.
* Indoleglycerol phosphate <=> Indole. Indoleglycerol phosphate <=> Indole + D-Glyceraldehyde 3-phosphate (R02340, EC 4.2.1.20). Catalysed by tryptophan synthase alpha chain: J7656_08770.
* Nitric oxide <=> Nitrous oxide. 2 Nitric oxide + 2 Ferrocytochrome c + 2 H+ <=> Nitrous oxide + 2 Ferricytochrome c + H2O (R00294, EC 1.7.2.5). Catalysed by nitric oxide reductase subunit B: J7656_04955.
* 7,8-Dihydroneopterin 3'-triphosphate <=> 6-Carboxy-5,6,7,8-tetrahydropterin. 7,8-Dihydroneopterin 3'-triphosphate + H2O <=> 6-Carboxy-5,6,7,8-tetrahydropterin + Acetaldehyde + Triphosphate (R09959, EC 4.1.2.50). Catalysed by 6-pyruvoyltetrahydropterin/6-carboxytetrahydropterin synthase: J7656_11470, J7656_13455.
* 6-Carboxy-5,6,7,8-tetrahydropterin <=> 7-Carboxy-7-carbaguanine. 6-Carboxy-5,6,7,8-tetrahydropterin <=> 7-Carboxy-7-carbaguanine + Ammonia (R10002, EC 4.3.99.3). Catalysed by 7-carboxy-7-deazaguanine synthase: J7656_11475.
* 7-Carboxy-7-carbaguanine <=> 7-Cyano-7-carbaguanine. 2 ATP + Ammonia + 7-Carboxy-7-carbaguanine <=> 2 AMP + 2 Diphosphate + 7-Cyano-7-carbaguanine (R09978, EC 6.3.4.20). Catalysed by 7-cyano-7-deazaguanine synthase: queC (J7656_11480).
* Acetate <=> Acetyl-CoA. ATP + Acetate + CoA <=> AMP + Diphosphate + Acetyl-CoA (R00235, EC 6.2.1.1). Catalysed by acetyl-CoA synthetase: J7656_08355, acs (J7656_08820).
* IMP <=> Inosine. IMP + H2O <=> Inosine + Orthophosphate (R01126, EC 3.1.3.5). Catalysed by 5'/3'-nucleotidase: surE (J7656_03360), surE (J7656_08220); 5'-nucleotidase / UDP-sugar diphosphatase: J7656_07925.
* AMP <=> Adenosine. AMP + H2O <=> Adenosine + Orthophosphate (R00183, EC 3.1.3.5). Catalysed by 5'/3'-nucleotidase: surE; 5'-nucleotidase / UDP-sugar diphosphatase: J7656_07925.
* 2-trans,6-trans-Farnesal <=> Farnesoic acid. 2-trans,6-trans-Farnesal + NAD+ + H2O <=> Farnesoic acid + NADH + H+ (R08146, EC 1.2.1.3). Catalysed by aldehyde dehydrogenase (NAD+): J7656_10395, J7656_10480.
* 3-Ureidopropionate <=> beta-Alanine. 3-Ureidopropionate + H2O <=> beta-Alanine + CO2 + Ammonia (R00905, EC 3.5.1.6). Catalysed by beta-ureidopropionase / N-carbamoyl-L-amino-acid hydrolase: J7656_07595.
* (R)-3-Ureidoisobutyrate <=> (R)-3-Amino-2-methylpropanoate. (R)-3-Ureidoisobutyrate + H2O <=> (R)-3-Amino-2-methylpropanoate + CO2 + Ammonia (R04666, EC 3.5.1.6). Catalysed by beta-ureidopropionase / N-carbamoyl-L-amino-acid hydrolase: J7656_07595.
* Isocitrate <=> Glyoxylate. Isocitrate <=> Succinate + Glyoxylate (R00479, EC 4.1.3.1). Catalysed by isocitrate/methylisocitrate lyase: aceA.
* Maleamate <=> Maleic acid. Maleic acid + Ammonia <=> Maleamate + H2O (R03540, EC 3.5.1.107). Catalysed by maleamate amidohydrolase: J7656_11270.
* L-Threonine <=> 2-Oxobutanoate. L-Threonine <=> 2-Oxobutanoate + Ammonia (R00996, EC 4.3.1.19). Catalysed by threonine dehydratase: J7656_13810, J7656_14640.
* L-Homocysteine <=> L-Cystathionine. O-Acetyl-L-serine + L-Homocysteine <=> L-Cystathionine + Acetate (R10305, EC 2.5.1.134). Catalysed by cystathionine beta-synthase (O-acetyl-L-serine): J7656_09400.
* L-Cystathionine <=> L-Cysteine. L-Cystathionine + H2O <=> L-Cysteine + Ammonia + 2-Oxobutanoate (R01001, EC 4.4.1.1). Catalysed by cystathionine gamma-lyase: J7656_07445, J7656_10980.
* 7,8-Dihydroneopterin 3'-triphosphate <=> 6-Pyruvoyltetrahydropterin. 7,8-Dihydroneopterin 3'-triphosphate <=> 6-Pyruvoyltetrahydropterin + Triphosphate (R04286, EC 4.2.3.12). Catalysed by 6-pyruvoyltetrahydropterin/6-carboxytetrahydropterin synthase: J7656_11470, J7656_13455.
* L-Tyrosine <=> Tyramine. L-Tyrosine <=> Tyramine + CO2 (R00736, EC 4.1.1.25). Catalysed by tyrosine decarboxylase / aspartate 1-decarboxylase: mfnA (J7656_12790).
* Ammonia <=> L-Glutamine. ATP + L-Glutamate + Ammonia <=> ADP + Orthophosphate + L-Glutamine (R00253, EC 6.3.1.2). Catalysed by glutamine synthetase: glnA (J7656_03145).
* Very-long-chain acyl-CoA <=> Very-long-chain alpha-carboxyacyl-CoA. ATP + Very-long-chain acyl-CoA + HCO3- <=> ADP + Orthophosphate + Very-long-chain alpha-carboxyacyl-CoA (R13256, EC 6.4.1.-). Catalysed by acetyl-CoA/propionyl-CoA/long-chain acyl-CoA carboxylase, biotin carboxylase, biotin carboxyl carrier protein: J7656_02495.
* (2R)-3-Sulfolactate <=> 3-Sulfopyruvate. (2R)-3-Sulfolactate + NAD+ <=> 3-Sulfopyruvate + NADH + H+ (R07136, EC 1.1.1.37). Catalysed by malate dehydrogenase: J7656_01570.
* N-Acetylornithine <=> L-Ornithine. N-Acetylornithine + H2O <=> Acetate + L-Ornithine (R00669, EC 3.5.1.16). Catalysed by acetylornithine deacetylase: J7656_01650, J7656_08515.
* L-Arginine <=> L-Ornithine + Urea. L-Arginine + H2O <=> L-Ornithine + Urea (R00551, EC 3.5.3.1). Catalysed by arginase: rocF (J7656_12520).
* D-Glyceraldehyde <=> D-Glycerate. D-Glyceraldehyde + H2O + Oxidized ferredoxin <=> D-Glycerate + H+ + Reduced ferredoxin (R08571, EC 1.2.7.5). Catalysed by aldehyde:ferredoxin oxidoreductase: J7656_03910, J7656_05970, J7656_07935.
* L-Aspartate <=> beta-Alanine. L-Aspartate <=> beta-Alanine + CO2 (R00489, EC 4.1.1.11). Catalysed by tyrosine decarboxylase / aspartate 1-decarboxylase: mfnA.
* O-Phospho-L-homoserine <=> L-Threonine. O-Phospho-L-homoserine + H2O <=> L-Threonine + Orthophosphate (R01466, EC 4.2.3.1). Catalysed by threonine synthase: J7656_01490, J7656_05840, J7656_07875, J7656_11675, J7656_14160.
* Acetyl-CoA + Malonyl-[acyl-carrier protein] <=> Acetoacetyl-[acp]. Acetyl-CoA + Malonyl-[acyl-carrier protein] <=> Acetoacetyl-[acp] + CoA + CO2 (R10707, EC 2.3.1.180). Catalysed by 3-oxoacyl-[acyl-carrier-protein] synthase III: J7656_06905.
* L-Serine <=> Pyruvate. L-Serine <=> Pyruvate + Ammonia (R00220, EC 4.3.1.19). Catalysed by threonine dehydratase: J7656_13810, J7656_14640.
* 3-Aminopropanal <=> beta-Alanine. 3-Aminopropanal + NAD+ + H2O <=> beta-Alanine + NADH + H+ (R00904, EC 1.2.1.3). Catalysed by aldehyde dehydrogenase (NAD+): J7656_10395, J7656_10480.
* D-Glucose 1-phosphate <=> dTDP-glucose. dTTP + D-Glucose 1-phosphate <=> Diphosphate + dTDP-glucose (R02328, EC 2.7.7.24). Catalysed by glucose-1-phosphate thymidylyltransferase: J7656_09485, J7656_09610, J7656_09860, J7656_14320, J7656_14370; UDP-N-acetylglucosamine diphosphorylase / glucose-1-phosphate thymidylyltransferase / UDP-N-acetylgalactosamine diphosphorylase / glucosamine-1-phosphate N-acetyltransferase / galactosamine-1-phosphate N-acetyltransferase: J7656_09830.
* L-Glutamate + L-Cysteine <=> gamma-L-Glutamyl-L-cysteine. ATP + L-Glutamate + L-Cysteine <=> ADP + Orthophosphate + gamma-L-Glutamyl-L-cysteine (R00894, EC 6.3.2.2). Catalysed by glutamate---cysteine ligase / carboxylate-amine ligase: J7656_01070, J7656_10765.
* 1D-myo-Inositol 3-phosphate <=> myo-Inositol. 1D-myo-Inositol 3-phosphate + H2O <=> myo-Inositol + Orthophosphate (R01187, EC 3.1.3.25). Catalysed by myo-inositol-1(or 4)-monophosphatase: J7656_03450.
* N4-Acetylaminobutanal <=> 4-Acetamidobutanoate. N4-Acetylaminobutanal + NAD+ + H2O <=> 4-Acetamidobutanoate + NADH + H+ (R05050, EC 1.2.1.3). Catalysed by aldehyde dehydrogenase (NAD+): J7656_10395, J7656_10480.
* (S)-Malate <=> Pyruvate + CO2. (S)-Malate + NADP+ <=> Pyruvate + CO2 + NADPH + H+ (R00216, EC 1.1.1.40). Catalysed by malate dehydrogenase (oxaloacetate-decarboxylating)(NADP+): J7656_07500.
* 3'-Phosphoadenylyl sulfate <=> Sulfite. Thioredoxin + 3'-Phosphoadenylyl sulfate <=> Thioredoxin disulfide + Sulfite + Adenosine 3',5'-bisphosphate (R02021, EC 1.8.4.8). Catalysed by phosphoadenosine phosphosulfate reductase: J7656_09555.
* UDP-alpha-D-galactose <=> UDP-glucose. UDP-glucose <=> UDP-alpha-D-galactose (R00291, EC 5.1.3.2). Catalysed by UDP-glucose 4-epimerase: J7656_00300, J7656_09605.
* 2,5-Dioxopentanoate <=> 2-Oxoglutarate. 2,5-Dioxopentanoate + NADP+ + H2O <=> 2-Oxoglutarate + NADPH + H+ (R00264, EC 1.2.1.3). Catalysed by aldehyde dehydrogenase (NAD+): J7656_10395, J7656_10480.
* GMP <=> Guanosine. GMP + H2O <=> Guanosine + Orthophosphate (R01227, EC 3.1.3.5). Catalysed by 5'/3'-nucleotidase: surE; 5'-nucleotidase / UDP-sugar diphosphatase: J7656_07925.
* alpha-D-Glucose 6-phosphate <=> D-Glucose 1-phosphate. D-Glucose 1-phosphate <=> alpha-D-Glucose 6-phosphate (R00959, EC 5.4.2.2). Catalysed by phosphomannomutase / phosphoglucomutase: glmM.
* 4,5-Dihydroxyphthalate <=> 3,4-Dihydroxybenzoate. 4,5-Dihydroxyphthalate <=> 3,4-Dihydroxybenzoate + CO2 (R01635, EC 4.1.1.55). Catalysed by 4,5-dihydroxyphthalate decarboxylase: J7656_11255, J7656_11285.
* Phosphatidylserine <=> Phosphatidylethanolamine. Phosphatidylserine <=> Phosphatidylethanolamine + CO2 (R02055, EC 4.1.1.65). Catalysed by phosphatidylserine decarboxylase: J7656_02440.
* Dihydrolipoylprotein <=> Enzyme N6-(dihydrolipoyl)lysine. Dihydrolipoylprotein + Lipoyl-carrier protein E2 <=> Glycine cleavage system H + Enzyme N6-(dihydrolipoyl)lysine (R12432, EC 2.3.1.204). Catalysed by lipoyl-[GcvH]:protein N-lipoyltransferase: J7656_10050.
* L-Arogenate <=> L-Phenylalanine. L-Arogenate <=> L-Phenylalanine + H2O + CO2 (R00691, EC 4.2.1.51). Catalysed by prephenate dehydratase: pheA.
* O-Acetyl-L-serine + Hydrogen sulfide <=> L-Cysteine. O-Acetyl-L-serine + Hydrogen sulfide <=> L-Cysteine + Acetate (R00897, EC 2.5.1.47). Catalysed by cysteine synthase: J7656_08160.
* Starch <=> D-Glucose 1-phosphate. Starch + Orthophosphate <=> Amylose + D-Glucose 1-phosphate (R02111, EC 2.4.1.1). Catalysed by 4-alpha-glucanotransferase: malQ (J7656_07615).
* D-Glucose 1-phosphate <=> D-Glucose 6-phosphate (R08639, EC 5.4.2.2). Catalysed by phosphomannomutase / phosphoglucomutase: glmM.
* GDP-4-dehydro-6-deoxy-D-mannose <=> GDP-L-fucose. GDP-L-fucose + NADP+ <=> GDP-4-dehydro-6-deoxy-D-mannose + NADPH + H+ (R05692, EC 1.1.1.271). Catalysed by GDP-L-fucose synthase: J7656_14405.
* UDP-N-acetyl-alpha-D-glucosamine <=> UDP-N-acetyl-D-mannosamine (R00420, EC 5.1.3.14). Catalysed by UDP-N-acetylglucosamine 2-epimerase (non-hydrolysing): wecB (J7656_09670).
* Hexadecanoic acid <=> Palmitoyl-CoA. ATP + Hexadecanoic acid + CoA <=> AMP + Palmitoyl-CoA + Diphosphate (R01280, EC 6.2.1.3). Catalysed by long-chain-fatty-acid---CoA ligase: J7656_08285.
* Ubiquinone + NADH + H+ => Ubiquinol + NAD+. Ubiquinone + NADH + H+ + 4 H+ <=> Ubiquinol + NAD+ + 4 H+ (R11945, EC 7.1.1.2). Catalysed by NADH-quinone oxidoreductase subunit A: J7656_12330; NADH-quinone oxidoreductase subunit B: J7656_12335; NADH-quinone oxidoreductase subunit H: J7656_12345; NADH-quinone oxidoreductase subunit I: J7656_12350; NADH-quinone oxidoreductase subunit J: J7656_12355, J7656_12360; NADH-quinone oxidoreductase subunit K: nuoK (J7656_12365); NADH-quinone oxidoreductase subunit L: nuoL (J7656_12370); NADH-quinone oxidoreductase subunit M: J7656_12375; NADH-quinone oxidoreductase subunit N: J7656_12380; NADH-quinone oxidoreductase subunit C/D: J7656_12340.
* D-Ribose 5-phosphate <=> 5-Phospho-alpha-D-ribose 1-diphosphate. ATP + D-Ribose 5-phosphate <=> AMP + 5-Phospho-alpha-D-ribose 1-diphosphate (R01049, EC 2.7.6.1). Catalysed by ribose-phosphate pyrophosphokinase: prs (J7656_04810).
* (Glc)3 (GlcNAc)2 (Man)9 (PP-Dol)1 + Protein asparagine <=> Dolichyl diphosphate + (Glc)3 (GlcNAc)2 (Man)9 (Asn)1. Protein asparagine + G00008 <=> Dolichyl diphosphate + G00009 (R05976, EC 2.4.99.18). Catalysed by dolichyl-diphosphooligosaccharide---protein glycosyltransferase: J7656_14300.
* D-Ribose 5-phosphate + D-Glyceraldehyde 3-phosphate + L-Glutamine <=> Pyridoxal phosphate. D-Ribose 5-phosphate + D-Glyceraldehyde 3-phosphate + L-Glutamine <=> Pyridoxal phosphate + L-Glutamate + 3 H2O + Orthophosphate (R10089, EC 4.3.3.6). Catalysed by pyridoxal 5'-phosphate synthase pdxS subunit: pdxS (J7656_04410); pyridoxal 5'-phosphate synthase pdxT subunit: pdxT (J7656_14740).
* 2-Oxoadipate <=> Glutaryl-CoA. 2-Oxoadipate + CoA + NAD+ <=> Glutaryl-CoA + CO2 + NADH + H+ (R01933, EC 1.2.1.-). Catalysed by dihydrolipoyl dehydrogenase: lpdA.
* 3-Oxostearoyl-[acp] <=> (3R)-3-Hydroxyoctadecanoyl-[acyl-carrier protein]. 3-Oxostearoyl-[acp] + NADPH + H+ <=> (3R)-3-Hydroxyoctadecanoyl-[acyl-carrier protein] + NADP+ (R07763, EC 1.1.1.100). Catalysed by 3-oxoacyl-[acyl-carrier protein] reductase: J7656_05070.
* Octanoic acid <=> [Lipoyl-carrier protein E2]-N6-octanoyl-L-lysine. ATP + Octanoic acid + Lipoyl-carrier protein E2 <=> [Lipoyl-carrier protein E2]-N6-octanoyl-L-lysine + AMP + Diphosphate (R12429, EC 6.3.1.20). Catalysed by lipoate---protein ligase: J7656_13130.
* Retinol <=> Retinal. Retinol + NAD+ <=> Retinal + NADH + H+ (R02124, EC 1.1.1.1). Catalysed by alcohol dehydrogenase, propanol-preferring: J7656_06125.
* Acetoacetyl-CoA <=> (S)-3-Hydroxybutanoyl-CoA. (S)-3-Hydroxybutanoyl-CoA + NADP+ <=> Acetoacetyl-CoA + NADPH + H+ (R01976, EC 1.1.1.157). Catalysed by 3-hydroxybutyryl-CoA dehydrogenase: J7656_02845.
* 3-Oxopropanoate <=> beta-Alanine. beta-Alanine + 2-Oxoglutarate <=> 3-Oxopropanoate + L-Glutamate (R00908, EC 2.6.1.19). Catalysed by 4-aminobutyrate aminotransferase: J7656_04010.
* Propanoyl-CoA <=> 2-Methylacetoacetyl-CoA. Propanoyl-CoA + Acetyl-CoA <=> CoA + 2-Methylacetoacetyl-CoA (R00927, EC 2.3.1.16). Catalysed by acetyl-CoA acyltransferase: J7656_06680.
* L-Glutamate <=> L-Glutamine. L-Glutamine + H2O <=> L-Glutamate + Ammonia (R00256, EC 3.5.1.2, 6.3.5.5). Catalysed by carbamoyl-phosphate synthase large subunit: carB; carbamoyl-phosphate synthase small subunit: carA; phosphoribosylformylglycinamidine synthase subunit PurQ / glutaminase: purQ.
* 2-Oxoglutarate <=> L-Glutamate. L-Glutamate + NAD+ + H2O <=> 2-Oxoglutarate + Ammonia + NADH + H+ (R00243, EC 1.4.1.3). Catalysed by glutamate dehydrogenase (NAD(P)+): J7656_10325, J7656_10970.
* (4R)-4-Hydroxy-2-oxoglutarate <=> L-erythro-4-Hydroxyglutamate. L-erythro-4-Hydroxyglutamate + 2-Oxoglutarate <=> (4R)-4-Hydroxy-2-oxoglutarate + L-Glutamate (R05052, EC 2.6.1.1). Catalysed by aspartate aminotransferase: J7656_08010, J7656_11165.
* L-Serine + Glyoxylate <=> Glycine + Hydroxypyruvate. L-Serine + Pyruvate <=> Hydroxypyruvate + L-Alanine (R00585, EC 2.6.1.51). Catalysed by alanine-glyoxylate transaminase / serine-glyoxylate transaminase / serine-pyruvate transaminase: J7656_09415.
* Glycine <=> L-Threonine. L-Threonine <=> Glycine + Acetaldehyde (R00751, EC 4.1.2.48). Catalysed by threonine aldolase: J7656_08805.
* Acetate <=> Acetyl-CoA. ATP + Acetate + CoA <=> ADP + Acetyl-CoA + Orthophosphate (R00229, EC 6.2.1.13). Catalysed by acetate---CoA ligase (ADP-forming): J7656_14250.
* Acetate <=> Acetyl adenylate. ATP + Acetate <=> Diphosphate + Acetyl adenylate (R00316, EC 6.2.1.1). Catalysed by acetyl-CoA synthetase: J7656_08355, acs.
* Acetyl adenylate <=> Acetyl-CoA. Acetyl adenylate + CoA <=> AMP + Acetyl-CoA (R00236, EC 6.2.1.1). Catalysed by acetyl-CoA synthetase: J7656_08355, acs.
* Acetaldehyde <=> Acetate. Acetaldehyde + NAD+ + H2O <=> Acetate + NADH + H+ (R00710, EC 1.2.1.3). Catalysed by aldehyde dehydrogenase (NAD+): J7656_10395, J7656_10480.
* alpha-D-Ribose 1,2-cyclic phosphate 5-phosphate <=> D-Ribose 1,5-bisphosphate. alpha-D-Ribose 1,2-cyclic phosphate 5-phosphate + H2O <=> D-Ribose 1,5-bisphosphate (R10205, EC 3.1.4.55). Catalysed by phosphoribosyl 1,2-cyclic phosphate phosphodiesterase: J7656_02535.
* Acetyl phosphate <=> Acetate. Acetyl phosphate + H2O <=> Acetate + Orthophosphate (R00317, EC 3.6.1.7). Catalysed by acylphosphatase: J7656_09220.
* Pyruvate <=> Acetyl-CoA. Pyruvate + CoA + NAD+ <=> Acetyl-CoA + CO2 + NADH + H+ (R00209, EC 1.2.1.104). Catalysed by pyruvate dehydrogenase E1 component subunit alpha: pdhA (J7656_00520), J7656_11660; pyruvate dehydrogenase E1 component subunit beta: J7656_00515; dihydrolipoyl dehydrogenase: lpdA.
* Pyruvate <=> L-Cysteine. L-Cysteine + H2O <=> Hydrogen sulfide + Pyruvate + Ammonia (R00782, EC 4.4.1.1). Catalysed by cystathionine gamma-lyase: J7656_07445, J7656_10980.
* L-Cystine <=> Thiocysteine. L-Cystine + H2O <=> Pyruvate + Ammonia + Thiocysteine (R02408, EC 4.4.1.1). Catalysed by cystathionine gamma-lyase: J7656_07445, J7656_10980.
* L-Cysteate <=> 3-Sulfopyruvate. L-Cysteate + 2-Oxoglutarate <=> 3-Sulfopyruvate + L-Glutamate (R02433, EC 2.6.1.1). Catalysed by aspartate aminotransferase: J7656_08010, J7656_11165.
* Pyruvate <=> Mercaptopyruvate. Mercaptopyruvate + Thioredoxin <=> Hydrogen sulfide + Pyruvate + Thioredoxin disulfide (R03105, EC 2.8.1.2). Catalysed by thiosulfate/3-mercaptopyruvate sulfurtransferase: J7656_06875, J7656_11360.
* 3-Sulfinylpyruvate <=> 3-Sulfino-L-alanine. 3-Sulfino-L-alanine + 2-Oxoglutarate <=> 3-Sulfinylpyruvate + L-Glutamate (R02619, EC 2.6.1.1). Catalysed by aspartate aminotransferase: J7656_08010, J7656_11165.
* Mercaptopyruvate <=> L-Cysteine. L-Cysteine + 2-Oxoglutarate <=> Mercaptopyruvate + Glutamate (R00896, EC 2.6.1.1). Catalysed by aspartate aminotransferase: J7656_08010, J7656_11165.
* Phosphoenolpyruvate <=> Pyruvate. Nucleoside triphosphate + Pyruvate <=> NDP + Phosphoenolpyruvate (R02320, EC 2.7.1.40). Catalysed by pyruvate kinase: pyk.
* Phosphoenolpyruvate <=> Enolpyruvoyl-2-diphospho-5'-guanosine. Phosphoenolpyruvate + GTP <=> Enolpyruvoyl-2-diphospho-5'-guanosine + Diphosphate (R12646, EC 2.7.7.105). Catalysed by 2-phospho-L-lactate/phosphoenolpyruvate guanylyltransferase: cofC.
* Enolpyruvoyl-2-diphospho-5'-guanosine <=> Dehydro coenzyme F420-0. Enolpyruvoyl-2-diphospho-5'-guanosine + 7,8-Didemethyl-8-hydroxy-5-deazariboflavin <=> GMP + Dehydro coenzyme F420-0 (R12648, EC 2.7.8.28). Catalysed by LPPG:FO 2-phospho-L-lactate transferase: J7656_03315.
* L-Threonine O-3-phosphate <=> D-1-Aminopropan-2-ol O-phosphate. L-Threonine O-3-phosphate <=> D-1-Aminopropan-2-ol O-phosphate + CO2 (R06530, EC 4.1.1.81). Catalysed by threonine-phosphate decarboxylase: J7656_13945.
* 2-Oxoglutarate <=> Succinyl-CoA. 2-Oxoglutarate + CoA + NAD+ <=> Succinyl-CoA + CO2 + NADH + H+ (R08549, EC 1.2.1.105). Catalysed by dihydrolipoyl dehydrogenase: lpdA.
* D-Glutamate <=> D-Glutamine. D-Glutamine + H2O <=> D-Glutamate + Ammonia (R01579, EC 3.5.1.2). Catalysed by phosphoribosylformylglycinamidine synthase subunit PurQ / glutaminase: purQ.
* trans,trans-Farnesyl diphosphate <=> Squalene. 2 trans,trans-Farnesyl diphosphate + NADPH + H+ <=> Squalene + 2 Diphosphate + NADP+ (R06223, EC 2.5.1.21). Catalysed by farnesyl-diphosphate farnesyltransferase: J7656_10305.
* 5'-Methylthioadenosine <=> 5'-S-Methyl-5'-thioinosine. 5'-Methylthioadenosine + H2O <=> 5'-S-Methyl-5'-thioinosine + Ammonia (R09660, EC 3.5.4.31). Catalysed by 5-methylthioadenosine/S-adenosylhomocysteine deaminase: J7656_00925, J7656_04340.
* 2-Hydroxy-6-oxoocta-2,4,7-trienoate <=> 3-Vinylcatechol. 3-Vinylcatechol + Oxygen <=> 2-Hydroxy-6-oxoocta-2,4,7-trienoate (R05404, EC 1.13.11.2). Catalysed by catechol 2,3-dioxygenase: J7656_13500.
* 2-Methylpropanoyl-CoA <=> 2-Methylprop-2-enoyl-CoA. 2-Methylpropanoyl-CoA + Acceptor <=> 2-Methylprop-2-enoyl-CoA + Reduced acceptor (R02661, EC 1.3.8.7). Catalysed by acyl-CoA dehydrogenase: J7656_06625, J7656_07645.
* (S)-Methylmalonate semialdehyde <=> Methylmalonate. (S)-Methylmalonate semialdehyde + NAD+ + H2O <=> Methylmalonate + NADH + H+ (R03869, EC 1.2.1.3). Catalysed by aldehyde dehydrogenase (NAD+): J7656_10395, J7656_10480.
* 2-Phenylacetamide <=> Phenylacetic acid. 2-Phenylacetamide + H2O <=> Phenylacetic acid + Ammonia (R02540, EC 3.5.1.4). Catalysed by amidase: J7656_04470.
* L-Phenylalanine <=> 2-Phenylacetamide. L-Phenylalanine + Oxygen <=> 2-Phenylacetamide + CO2 (R00698, EC 1.11.1.21). Catalysed by catalase-peroxidase: katG (J7656_00500).
* Mandelonitrile <=> Prunasin. Prunasin + H2O <=> Mandelonitrile + D-Glucose (R02558, EC 3.2.1.21). Catalysed by beta-glucosidase: J7656_10425.
* Prunasin <=> Amygdalin. Prunasin + D-Glucose <=> Amygdalin + H2O (R02985, EC 3.2.1.21). Catalysed by beta-glucosidase: J7656_10425.
* Quercetin <=> Isoquercitrin. Isoquercitrin + H2O <=> Quercetin + beta-D-Glucose (R13065, EC 3.2.1.21). Catalysed by beta-glucosidase: J7656_10425.
* 4-Coumaryl alcohol <=> p-Hydroxyphenyl lignin (R04007, EC 1.11.1.21). Catalysed by catalase-peroxidase: katG.
* Coniferyl alcohol <=> Guaiacyl lignin (R02596, EC 1.11.1.21). Catalysed by catalase-peroxidase: katG.
* Sinapyl alcohol <=> Syringyl lignin (R03919, EC 1.11.1.21). Catalysed by catalase-peroxidase: katG.
* Itaconate <=> Itaconyl-CoA. ATP + Itaconate + CoA <=> ADP + Orthophosphate + Itaconyl-CoA (R02404, EC 6.2.1.5). Catalysed by succinyl-CoA synthetase alpha subunit: sucD; succinyl-CoA synthetase beta subunit: sucC.
* Glycerone phosphate <=> Methylglyoxal. Glycerone phosphate <=> Methylglyoxal + Orthophosphate (R01016, EC 4.2.3.3). Catalysed by methylglyoxal synthase: J7656_08445.
* 6-Deoxy-5-ketofructose 1-phosphate <=> 2-Amino-3,7-dideoxy-D-threo-hept-6-ulosonic acid. L-Aspartate 4-semialdehyde + 6-Deoxy-5-ketofructose 1-phosphate <=> 2-Amino-3,7-dideoxy-D-threo-hept-6-ulosonic acid + Hydroxypyruvaldehyde phosphate (R08568, EC 2.2.1.10). Catalysed by fructose-bisphosphate aldolase / 2-amino-3,7-dideoxy-D-threo-hept-6-ulosonate synthase: J7656_08775.
* 2-Amino-3,7-dideoxy-D-threo-hept-6-ulosonic acid <=> 3-Dehydroquinate. 2-Amino-3,7-dideoxy-D-threo-hept-6-ulosonic acid + H2O + NAD+ <=> 3-Dehydroquinate + Ammonia + NADH + H+ (R08569, EC 1.4.1.24). Catalysed by 3-dehydroquinate synthase II: J7656_08785.
* GDP <=> GTP. GTP + Pyruvate <=> GDP + Phosphoenolpyruvate (R00430, EC 2.7.1.40). Catalysed by pyruvate kinase: pyk.
* GTP <=> 3',5'-Cyclic GMP. GTP <=> 3',5'-Cyclic GMP + Diphosphate (R00434, EC 4.6.1.1). Catalysed by adenylate cyclase, class 2: cyaB (J7656_10090).
* Xanthosine 5'-phosphate <=> Xanthosine. Xanthosine 5'-phosphate + H2O <=> Xanthosine + Orthophosphate (R02719, EC 3.1.3.5). Catalysed by 5'/3'-nucleotidase: surE; 5'-nucleotidase / UDP-sugar diphosphatase: J7656_07925.
* dGTP <=> dGMP. dGTP + H2O <=> dGMP + Diphosphate (R01855, EC 3.6.1.-). Catalysed by XTP/dITP diphosphohydrolase: J7656_04015.
* Deoxyguanosine <=> dGMP. dGMP + H2O <=> Deoxyguanosine + Orthophosphate (R01968, EC 3.1.3.5). Catalysed by 5'/3'-nucleotidase: surE; 5'-nucleotidase / UDP-sugar diphosphatase: J7656_07925.
* GTP <=> 7,8-Dihydroneopterin 2',3'-cyclic phosphate. GTP + H2O <=> 7,8-Dihydroneopterin 2',3'-cyclic phosphate + Formate + Diphosphate (R10348, EC 3.5.4.39). Catalysed by GTP cyclohydrolase IV: J7656_03780.
* Dihydrofolate <=> Folate. Dihydrofolate + NAD+ <=> Folate + NADH + H+ (R02235, EC 1.5.1.3). Catalysed by dihydrofolate reductase: J7656_05470, J7656_14065.
* Folate <=> Tetrahydrofolate. Tetrahydrofolate + 2 NAD+ <=> Folate + 2 NADH + 2 H+ (R00937, EC 1.5.1.3). Catalysed by dihydrofolate reductase: J7656_05470, J7656_14065.
* Tetrahydrofolate <=> 10-Formyltetrahydrofolate. 10-Formyltetrahydrofolate + H2O <=> Formate + Tetrahydrofolate (R00944, EC 3.5.1.10). Catalysed by formyltetrahydrofolate deformylase: J7656_08735.
* Folinic acid <=> 5,10-Methenyltetrahydrofolate. ATP + Folinic acid + H+ <=> ADP + Orthophosphate + 5,10-Methenyltetrahydrofolate (R02301, EC 6.3.3.2). Catalysed by 5-formyltetrahydrofolate cyclo-ligase: J7656_07910.
* Tetrahydrofolate <=> 5,10-Methenyltetrahydrofolate. 5'-Phosphoribosylglycinamide + 5,10-Methenyltetrahydrofolate + H2O <=> 5'-Phosphoribosyl-N-formylglycinamide + Tetrahydrofolate (R04326, EC 2.1.2.2). Catalysed by phosphoribosylglycinamide/phosphoribosylaminoimidazolecarboxamide formyltransferase: purH.
* Folate <=> Tetrahydrofolate. Tetrahydrofolate + 2 NADP+ <=> Folate + 2 NADPH + 2 H+ (R00940, EC 1.5.1.3). Catalysed by dihydrofolate reductase: J7656_05470, J7656_14065.
* Dihydrofolate <=> Folate. Dihydrofolate + NADP+ <=> Folate + NADPH + H+ (R02236, EC 1.5.1.3). Catalysed by dihydrofolate reductase: J7656_05470, J7656_14065.
* L-Methionine <=> Methanethiol. O-Acetyl-L-homoserine + Methanethiol <=> L-Methionine + Acetate (R00651, EC 2.5.1.49). Catalysed by O-acetylhomoserine (thiol)-lyase: J7656_01960, J7656_02565.
* Thiosulfate <=> Sulfite. Thiosulfate + Cyanide ion <=> Sulfite + Thiocyanate (R01931, EC 2.8.1.1). Catalysed by thiosulfate/3-mercaptopyruvate sulfurtransferase: J7656_06875, J7656_11360.
* Adenylyl sulfate <=> P1,P4-Bis(5'-adenosyl)tetraphosphate. Adenylyl sulfate + ATP <=> Sulfate + P1,P4-Bis(5'-adenosyl)tetraphosphate (R01618, EC 2.7.7.53). Catalysed by ATP adenylyltransferase: J7656_04510.
* AMP <=> Adenine. AMP + Diphosphate <=> Adenine + 5-Phospho-alpha-D-ribose 1-diphosphate (R00190, EC 2.4.2.7). Catalysed by adenine phosphoribosyltransferase: J7656_09500.
* P1,P4-Bis(5'-adenosyl)tetraphosphate <=> ADP. ADP + ATP <=> Orthophosphate + P1,P4-Bis(5'-adenosyl)tetraphosphate (R00126, EC 2.7.7.53). Catalysed by ATP adenylyltransferase: J7656_04510.
* ATP <=> 3',5'-Cyclic AMP. ATP <=> 3',5'-Cyclic AMP + Diphosphate (R00089, EC 4.6.1.1). Catalysed by adenylate cyclase, class 2: cyaB.
* dATP <=> dADP. dATP + Pyruvate <=> dADP + Phosphoenolpyruvate (R01138, EC 2.7.1.40). Catalysed by pyruvate kinase: pyk.
* dADP <=> dAMP. ATP + dAMP <=> ADP + dADP (R01547, EC 2.7.4.3). Catalysed by adenylate kinase: J7656_03935, J7656_07200.
* dAMP <=> Deoxyadenosine. dAMP + H2O <=> Deoxyadenosine + Orthophosphate (R02088, EC 3.1.3.5). Catalysed by 5'/3'-nucleotidase: surE; 5'-nucleotidase / UDP-sugar diphosphatase: J7656_07925.
* Cob(I)yrinate a,c diamide <=> Adenosyl cobyrinate a,c diamide. Cob(I)yrinate a,c diamide + ATP <=> Adenosyl cobyrinate a,c diamide + Triphosphate (R05220, EC 2.5.1.17). Catalysed by cob(I)alamin adenosyltransferase: J7656_05790; cob(I)alamin adenosyltransferase: J7656_13955.
* 1-(5'-Phosphoribosyl)-5-amino-4-imidazolecarboxamide <=> 5-Amino-4-imidazolecarboxyamide. 1-(5'-Phosphoribosyl)-5-amino-4-imidazolecarboxamide + Diphosphate <=> 5-Amino-4-imidazolecarboxyamide + 5-Phospho-alpha-D-ribose 1-diphosphate (R04378, EC 2.4.2.7). Catalysed by adenine phosphoribosyltransferase: J7656_09500.
* 2-Oxobutanoate <=> Propanoyl-CoA. 2 Oxidized ferredoxin + 2-Oxobutanoate + CoA <=> 2 Reduced ferredoxin + Propanoyl-CoA + CO2 + 2 H+ (R01199, EC 1.2.7.1). Catalysed by pyruvate ferredoxin oxidoreductase alpha subunit: J7656_11940; pyruvate ferredoxin oxidoreductase beta subunit: J7656_11945.
* D-Fructose <=> D-Fructose 6-phosphate. ATP + D-Fructose <=> ADP + D-Fructose 6-phosphate (R00760, EC 2.7.1.4). Catalysed by fructokinase: J7656_06760.
* D-Fructose 1-phosphate <=> Glycerone phosphate. D-Fructose 1-phosphate <=> Glycerone phosphate + D-Glyceraldehyde (R02568, EC 4.1.2.13). Catalysed by fructose-bisphosphate aldolase, class I: J7656_02850; fructose-bisphosphate aldolase / 2-amino-3,7-dideoxy-D-threo-hept-6-ulosonate synthase: J7656_08775.
* beta-D-Glucose <=> beta-D-Glucose 6-phosphate. ATP + beta-D-Glucose <=> ADP + beta-D-Glucose 6-phosphate (R01600, EC 2.7.1.2). Catalysed by glucokinase: J7656_01045.
* alpha-D-Glucose <=> Dextrin. Dextrin + H2O <=> D-Glucose + Dextrin (R01791, EC 3.2.1.3). Catalysed by glucoamylase: J7656_13085; glucan 1,4-alpha-glucosidase: J7656_01065.
* CMP <=> Cytidine. CMP + H2O <=> Cytidine + Orthophosphate (R00511, EC 3.1.3.5). Catalysed by 5'/3'-nucleotidase: surE; 5'-nucleotidase / UDP-sugar diphosphatase: J7656_07925.
* Cytidine <=> Uridine. Cytidine + H2O <=> Uridine + Ammonia (R01878, EC 3.5.4.5). Catalysed by cytidine deaminase: cdd (J7656_12495).
* CMP <=> Cytidine. ATP + Cytidine <=> ADP + CMP (R00513, EC 2.7.1.48). Catalysed by uridine kinase: udk (J7656_07050).
* CMP <=> Cytidine. UTP + Cytidine <=> UDP + CMP (R00516). Catalysed by uridine kinase: udk.
* CMP <=> Cytidine. GTP + Cytidine <=> GDP + CMP (R00517, EC 2.7.1.48). Catalysed by uridine kinase: udk.
* CMP <=> Cytidine. dATP + Cytidine <=> dADP + CMP (R01548). Catalysed by uridine kinase: udk.
* CMP <=> Cytidine. dGTP + Cytidine <=> dGDP + CMP (R02091). Catalysed by uridine kinase: udk.
* CMP <=> Cytidine. dCTP + Cytidine <=> dCDP + CMP (R02371). Catalysed by uridine kinase: udk.
* CMP <=> Cytidine. dUTP + Cytidine <=> dUDP + CMP (R02372). Catalysed by uridine kinase: udk.
* CDP <=> CMP. ATP + CMP <=> ADP + CDP (R00512, EC 2.7.4.25). Catalysed by CMP/dCMP kinase: J7656_06080, J7656_08750.
* dCTP <=> dUTP. dCTP + H2O <=> dUTP + Ammonia (R02325, EC 3.5.4.13). Catalysed by dCTP deaminase: J7656_12930.
* dUDP <=> dUMP. ATP + dUMP <=> ADP + dUDP (R02098, EC 2.7.4.9). Catalysed by dTMP kinase: J7656_06470.

This pathway is Metabolic pathways - Halorubrum ruber.
KEGG pathway hss01100
